Folate biosynthesis in Latilactobacillus curvatus
Subsystem of Latilactobacillus_curvatus_ELA214061_testmultiplegenomes (TheMEMOLab/SalmonMicrobialGenomeAtlas_SMGA), a genome-scale metabolic model of Latilactobacillus curvatus. It holds 3 reactions and 3 genes.
The model file names no subsystems; reactions are grouped by the subsystem or pathway that their identifiers have in BiGG, VMH, KEGG or MetaCyc, so a group may be only a fragment of its pathway.

1. 7 8 dihydropteroate L glutamate ligase ADP forming (R_rxn01603), EC 6.3.2.12, 6.3.2.17
   ATP + L-Glutamate + Dihydropteroate -> ADP + Phosphate + H+ + 7,8-Dihydrofolate  (cytosol)
   Genes: Latilactobacillus_curvatus_ELA214061__testmultiplegenomes.RAST.CDS.1183 and Latilactobacillus_curvatus_ELA214061__testmultiplegenomes.RAST.CDS.1183

2. 2 5 Diaminopyrimidine nucleoside triphosphate mutase (R_rxn03421), EC 3.5.4.16
   2,5-Diaminopyrimidine nucleoside triphosphate <-> 2,5-Diamino-6-(5-triphosphoryl-3,4-trihydroxy-2-oxopentyl)- amino-4-oxopyrimidine  (cytosol)
   Genes: Latilactobacillus_curvatus_ELA214061__testmultiplegenomes.RAST.CDS.404

3. 2 Amino 4 hydroxy 6 erythro 1 2 3 trihydroxypropyl dihydropteridine triphosphate hydrolase (R_rxn03174), EC 3.5.4.16
   2,5-Diamino-6-(5-triphosphoryl-3,4-trihydroxy-2-oxopentyl)- amino-4-oxopyrimidine -> H2O + 2-Amino-4-hydroxy-6-(erythro-1,2,3-trihydroxypropyl)dihydropteridine triphosphate  (cytosol)
   Genes: Latilactobacillus_curvatus_ELA214061__testmultiplegenomes.RAST.CDS.1868

Genes: Latilactobacillus_curvatus_ELA214061__testmultiplegenomes.RAST.CDS.1183, Latilactobacillus_curvatus_ELA214061__testmultiplegenomes.RAST.CDS.1868, Latilactobacillus_curvatus_ELA214061__testmultiplegenomes.RAST.CDS.404